ecModel_batch (SysBioChalmers/EnzymeConstrained_humanModels): Nucleotide metabolism (part 1 of 2)
Organism: Homo sapiens
436 reactions and 143 genes.

reaction | equation | compartment | EC | gene rule | PMID
(No1) | ATP [mitochondria] + H2O [mitochondria] + 6.6934e-07 prot_Q9BY32 [extracellular] => AMP [mitochondria] + H+ [mitochondria] + PPi [mitochondria] | several | - | ITPA | -
(arm) | ADP + H2O => pmet_HMR_3999 | extracellular | - | ENTPD1 or ENTPD3 | -
(No1) | 3.5935e-06 prot_P49961 + pmet_HMR_3999 => AMP + H+ + Pi | extracellular | - | ENTPD1 | -
(No2) | 3.5935e-06 prot_O75355 + pmet_HMR_3999 => AMP + H+ + Pi | extracellular | - | ENTPD3 | -
(No1) | ATP [cytosol] + thymidine [cytosol] + 9.8503e-07 prot_P04183 [extracellular] => ADP [cytosol] + dTMP [cytosol] + H+ [cytosol] | several | - | TK1 | -
(arm) | H2O + UTP => pmet_HMR_4061 | extracellular | - | ENTPD1 or ENTPD3 | -
(No1) | 2.6864e-06 prot_P49961 + pmet_HMR_4061 => H+ + Pi + UDP | extracellular | - | ENTPD1 | -
(No2) | 2.6864e-06 prot_O75355 + pmet_HMR_4061 => H+ + Pi + UDP | extracellular | - | ENTPD3 | -
(arm) | adenosine + ATP => pmet_HMR_4083 | mitochondria | - | ADK or DCK | -
(No1) | 0.00055556 prot_P55263 [extracellular] + pmet_HMR_4083 [mitochondria] => ADP [mitochondria] + AMP [mitochondria] + H+ [mitochondria] | several | - | ADK | -
(No2) | 0.00069444 prot_P27707 [extracellular] + pmet_HMR_4083 [mitochondria] => ADP [mitochondria] + AMP [mitochondria] + H+ [mitochondria] | several | - | DCK | -
(arm) | GTP + H2O => pmet_HMR_4136 | extracellular | - | DNM2 or DNM1L or EEF1A2 or DNM1 or ENTPD1 or EFL1 or EEF1A1 or GFM2 or EEF2 or ENTPD3 or GFM1 or CANT1 or TUFM or ENTPD5 or ENTPD4 or ENTPD6 or DNM3 | -
(No1) | pmet_HMR_4136 + 0.00015873 prot_P50570 => GDP + H+ + Pi | extracellular | - | DNM2 | -
(No2) | pmet_HMR_4136 + 0.00015873 prot_O00429 => GDP + H+ + Pi | extracellular | - | DNM1L | -
(No3) | pmet_HMR_4136 + 0.00015873 prot_Q05639 => GDP + H+ + Pi | extracellular | - | EEF1A2 | -
(No4) | pmet_HMR_4136 + 0.00015873 prot_Q05193 => GDP + H+ + Pi | extracellular | - | DNM1 | -
(No5) | 3.4336e-06 prot_P49961 + pmet_HMR_4136 => GDP + H+ + Pi | extracellular | - | ENTPD1 | -
(No6) | pmet_HMR_4136 + 0.00015873 prot_Q7Z2Z2 => GDP + H+ + Pi | extracellular | - | EFL1 | -
(No7) | pmet_HMR_4136 + 0.00015873 prot_P68104 => GDP + H+ + Pi | extracellular | - | EEF1A1 | -
(No8) | pmet_HMR_4136 + 0.00015873 prot_Q969S9 => GDP + H+ + Pi | extracellular | - | GFM2 | -
(No9) | pmet_HMR_4136 + 0.00015873 prot_P13639 => GDP + H+ + Pi | extracellular | - | EEF2 | -
(No10) | 3.4336e-06 prot_O75355 + pmet_HMR_4136 => GDP + H+ + Pi | extracellular | - | ENTPD3 | -
(No11) | pmet_HMR_4136 + 0.00015873 prot_Q96RP9 => GDP + H+ + Pi | extracellular | - | GFM1 | -
(No12) | 1.1671e-06 prot_Q8WVQ1 + pmet_HMR_4136 => GDP + H+ + Pi | extracellular | - | CANT1 | -
(No13) | pmet_HMR_4136 + 0.00015873 prot_P49411 => GDP + H+ + Pi | extracellular | - | TUFM | -
(No14) | 7.2527e-08 prot_O75356 + pmet_HMR_4136 => GDP + H+ + Pi | extracellular | - | ENTPD5 | -
(No15) | 1.1671e-06 prot_Q9Y227 + pmet_HMR_4136 => GDP + H+ + Pi | extracellular | - | ENTPD4 | -
(No16) | 1.1671e-06 prot_O75354 + pmet_HMR_4136 => GDP + H+ + Pi | extracellular | - | ENTPD6 | -
(No17) | pmet_HMR_4136 + 0.00015873 prot_Q9UQ16 => GDP + H+ + Pi | extracellular | - | DNM3 | -
(arm) | ATP + cytidine => pmet_HMR_4180 | cytosol | - | UCK1 or UCK2 or UCKL1 | -
(No1) | 8.6806e-05 prot_Q9HA47 [extracellular] + pmet_HMR_4180 [cytosol] => ADP [cytosol] + CMP [cytosol] + H+ [cytosol] | several | - | UCK1 | -
(No2) | 8.6806e-05 prot_Q9BZX2 [extracellular] + pmet_HMR_4180 [cytosol] => ADP [cytosol] + CMP [cytosol] + H+ [cytosol] | several | - | UCK2 | -
(No3) | 8.6806e-05 prot_Q9NWZ5 [extracellular] + pmet_HMR_4180 [cytosol] => ADP [cytosol] + CMP [cytosol] + H+ [cytosol] | several | - | UCKL1 | -
(arm) | ATP + H+ + sulfate => pmet_HMR_4185 | cytosol | - | PAPSS1 or PAPSS2 | -
(No1) | pmet_HMR_4185 [cytosol] + 6.3131e-05 prot_O43252 [extracellular] => adenylyl sulfate [cytosol] + PPi [cytosol] | several | - | PAPSS1 | -
(arm) | adenylyl sulfate + ATP => pmet_HMR_4186 | cytosol | - | PAPSS1 or PAPSS2 | -
(No1) | 6.3131e-05 prot_O43252 [extracellular] + pmet_HMR_4186 [cytosol] => ADP [cytosol] + H+ [cytosol] + PAPS [cytosol] | several | - | PAPSS1 | -
(No2) | 6.3131e-05 prot_O95340 [extracellular] + pmet_HMR_4186 [cytosol] => ADP [cytosol] + H+ [cytosol] + PAPS [cytosol] | several | - | PAPSS2 | -
(No2) | pmet_HMR_4185 [cytosol] + 6.3131e-05 prot_O95340 [extracellular] => adenylyl sulfate [cytosol] + PPi [cytosol] | several | - | PAPSS2 | -
(arm) | H2O + IDP => pmet_HMR_4342 | extracellular | - | ENTPD1 or ENTPD3 or CANT1 or ENTPD5 or ENTPD4 or ENTPD6 | -
(No1) | 3.4766e-06 prot_P49961 + pmet_HMR_4342 => H+ + IMP + Pi | extracellular | - | ENTPD1 | -
(No2) | 3.4766e-06 prot_O75355 + pmet_HMR_4342 => H+ + IMP + Pi | extracellular | - | ENTPD3 | -
(No3) | 1.1671e-06 prot_Q8WVQ1 + pmet_HMR_4342 => H+ + IMP + Pi | extracellular | - | CANT1 | -
(No4) | 7.2527e-08 prot_O75356 + pmet_HMR_4342 => H+ + IMP + Pi | extracellular | - | ENTPD5 | -
(No5) | 1.1671e-06 prot_Q9Y227 + pmet_HMR_4342 => H+ + IMP + Pi | extracellular | - | ENTPD4 | -
(No6) | 1.1671e-06 prot_O75354 + pmet_HMR_4342 => H+ + IMP + Pi | extracellular | - | ENTPD6 | -
(No1) | ATP [mitochondria] + thymidine [mitochondria] + 9.8503e-07 prot_O00142 [extracellular] => ADP [mitochondria] + dTMP [mitochondria] + H+ [mitochondria] | several | - | TK2 | -
(No1) | ATP [mitochondria] + deoxyguanosine [mitochondria] + 9.2593e-05 prot_Q16854 [extracellular] => ADP [mitochondria] + dGMP [mitochondria] + H+ [mitochondria] | several | - | DGUOK | -
(No1) | ATP [cytosol] + deoxyadenosine [cytosol] + 1.5432e-06 prot_P00813 [extracellular] => ADP [cytosol] + dAMP [cytosol] + H+ [cytosol] | several | - | ADA | -
(No1) | 10-formyl-THF [cytosol] + GAR [cytosol] + 3.7037e-05 prot_P22102 [extracellular] => H+ [cytosol] + N-formyl-GAR [cytosol] + THF [cytosol] | several | - | GART | -
(arm) | AMP + H2O => pmet_HMR_7713 | lysosome | - | NT5C2 or NT5C3A or NT5C or NT5E or NT5C3B or NT5M | -
(No1) | 9.6117e-07 prot_P49902 [extracellular] + pmet_HMR_7713 [lysosome] => adenosine [lysosome] + Pi [lysosome] | several | - | NT5C2 | -
(No2) | 9.6117e-07 prot_Q9H0P0 [extracellular] + pmet_HMR_7713 [lysosome] => adenosine [lysosome] + Pi [lysosome] | several | - | NT5C3A | -
(No3) | 5.5556e-06 prot_Q8TCD5 [extracellular] + pmet_HMR_7713 [lysosome] => adenosine [lysosome] + Pi [lysosome] | several | - | NT5C | -
(No4) | 9.6117e-07 prot_P21589 [extracellular] + pmet_HMR_7713 [lysosome] => adenosine [lysosome] + Pi [lysosome] | several | - | NT5E | -
(No5) | 9.6117e-07 prot_Q969T7 [extracellular] + pmet_HMR_7713 [lysosome] => adenosine [lysosome] + Pi [lysosome] | several | - | NT5C3B | -
(No6) | 5.5556e-06 prot_Q9NPB1 [extracellular] + pmet_HMR_7713 [lysosome] => adenosine [lysosome] + Pi [lysosome] | several | - | NT5M | -
(arm) | H2O + UMP => pmet_HMR_7716 | lysosome | - | NT5C2 or NT5C3A or NT5C or NT5E or NT5C3B or NT5M | -
(No1) | 9.6117e-07 prot_P49902 [extracellular] + pmet_HMR_7716 [lysosome] => Pi [lysosome] + uridine [lysosome] | several | - | NT5C2 | -
(No2) | 9.6117e-07 prot_Q9H0P0 [extracellular] + pmet_HMR_7716 [lysosome] => Pi [lysosome] + uridine [lysosome] | several | - | NT5C3A | -
(No3) | 2.8607e-07 prot_Q8TCD5 [extracellular] + pmet_HMR_7716 [lysosome] => Pi [lysosome] + uridine [lysosome] | several | - | NT5C | -
(No4) | 9.6117e-07 prot_P21589 [extracellular] + pmet_HMR_7716 [lysosome] => Pi [lysosome] + uridine [lysosome] | several | - | NT5E | -
(No5) | 9.6117e-07 prot_Q969T7 [extracellular] + pmet_HMR_7716 [lysosome] => Pi [lysosome] + uridine [lysosome] | several | - | NT5C3B | -
(No6) | 2.8607e-07 prot_Q9NPB1 [extracellular] + pmet_HMR_7716 [lysosome] => Pi [lysosome] + uridine [lysosome] | several | - | NT5M | -
(arm) | CMP + H2O => pmet_HMR_7721 | lysosome | - | NT5C2 or NT5C3A or NT5C or NT5E or NT5C3B or NT5M | -
(No1) | 9.6117e-07 prot_P49902 [extracellular] + pmet_HMR_7721 [lysosome] => cytidine [lysosome] + Pi [lysosome] | several | - | NT5C2 | -
(No2) | 9.6117e-07 prot_Q9H0P0 [extracellular] + pmet_HMR_7721 [lysosome] => cytidine [lysosome] + Pi [lysosome] | several | - | NT5C3A | -
(No3) | 2.8607e-07 prot_Q8TCD5 [extracellular] + pmet_HMR_7721 [lysosome] => cytidine [lysosome] + Pi [lysosome] | several | - | NT5C | -
(No4) | 9.6117e-07 prot_P21589 [extracellular] + pmet_HMR_7721 [lysosome] => cytidine [lysosome] + Pi [lysosome] | several | - | NT5E | -
(No5) | 9.6117e-07 prot_Q969T7 [extracellular] + pmet_HMR_7721 [lysosome] => cytidine [lysosome] + Pi [lysosome] | several | - | NT5C3B | -
(No6) | 2.8607e-07 prot_Q9NPB1 [extracellular] + pmet_HMR_7721 [lysosome] => cytidine [lysosome] + Pi [lysosome] | several | - | NT5M | -
(arm) | dTMP + H2O => pmet_HMR_7725 | lysosome | - | NT5C2 or NT5C3A or NT5C or NT5E or NT5C3B or NT5M | -
(No1) | 9.6117e-07 prot_P49902 [extracellular] + pmet_HMR_7725 [lysosome] => Pi [lysosome] + thymidine [lysosome] | several | - | NT5C2 | -
(No2) | 9.6117e-07 prot_Q9H0P0 [extracellular] + pmet_HMR_7725 [lysosome] => Pi [lysosome] + thymidine [lysosome] | several | - | NT5C3A | -
(No3) | 4.5687e-05 prot_Q8TCD5 [extracellular] + pmet_HMR_7725 [lysosome] => Pi [lysosome] + thymidine [lysosome] | several | - | NT5C | -
(No4) | 9.6117e-07 prot_P21589 [extracellular] + pmet_HMR_7725 [lysosome] => Pi [lysosome] + thymidine [lysosome] | several | - | NT5E | -
(No5) | 9.6117e-07 prot_Q969T7 [extracellular] + pmet_HMR_7725 [lysosome] => Pi [lysosome] + thymidine [lysosome] | several | - | NT5C3B | -
(No6) | 4.5687e-05 prot_Q9NPB1 [extracellular] + pmet_HMR_7725 [lysosome] => Pi [lysosome] + thymidine [lysosome] | several | - | NT5M | -
(arm) | GMP + H2O => pmet_HMR_7728 | lysosome | - | NT5C2 or NT5C3A or NT5C or NT5E or NT5C3B or NT5M | -
(No1) | 9.6117e-07 prot_P49902 [extracellular] + pmet_HMR_7728 [lysosome] => guanosine [lysosome] + Pi [lysosome] | several | - | NT5C2 | -
(No2) | 9.6117e-07 prot_Q9H0P0 [extracellular] + pmet_HMR_7728 [lysosome] => guanosine [lysosome] + Pi [lysosome] | several | - | NT5C3A | -
(No3) | 2.8607e-07 prot_Q8TCD5 [extracellular] + pmet_HMR_7728 [lysosome] => guanosine [lysosome] + Pi [lysosome] | several | - | NT5C | -
(No4) | 9.6117e-07 prot_P21589 [extracellular] + pmet_HMR_7728 [lysosome] => guanosine [lysosome] + Pi [lysosome] | several | - | NT5E | -
(No5) | 9.6117e-07 prot_Q969T7 [extracellular] + pmet_HMR_7728 [lysosome] => guanosine [lysosome] + Pi [lysosome] | several | - | NT5C3B | -
(No6) | 2.8607e-07 prot_Q9NPB1 [extracellular] + pmet_HMR_7728 [lysosome] => guanosine [lysosome] + Pi [lysosome] | several | - | NT5M | -
(No1) | ADP [mitochondria] + GDP [mitochondria] + 2.3742e-06 prot_Q9UIJ7 [extracellular] => AMP [mitochondria] + GTP [mitochondria] | several | - | AK3 | -
(No1) | 2 UDP [cytosol] + 1.4775e-06 prot_P30085 [extracellular] => UMP [cytosol] + UTP [cytosol] | several | - | CMPK1 | -
(reversible) (No1) | CTP [cytosol] + UMP [cytosol] + 1.4775e-06 prot_P30085 [extracellular] => CDP [cytosol] + UDP [cytosol] | several | - | CMPK1 | -
(No1) | CDP [cytosol] + GDP [cytosol] + 7.3099e-06 prot_P30085 [extracellular] => CMP [cytosol] + GTP [cytosol] | several | - | CMPK1 | -
(No1) | ADP [cytosol] + CDP [cytosol] + 1.4775e-06 prot_P30085 [extracellular] => ATP [cytosol] + CMP [cytosol] | several | - | CMPK1 | -
(arm) | 0.18 ADP + 0.3 CDP + 0.34 GDP + 0.18 UDP => pmet_HMR_7162 | cytosol | - | (POLR3G or POLR3GL) and (PAPOLA or PAPOLG or TENT2) and (TUT7 or TUT4 or TUT1) and (ENSG00000181222 or ENSG00000284832) and (POLR3E or ENSG00000284282) and (POLR1H or ENSG00000206502 or ENSG00000224859 or ENSG00000233795 or ENSG00000235176 or ENSG00000235443 or ENSG00000236808 or ENSG00000236949) and POLR2J and POLR3B and POLR2B and POLR1A and POLR2E and POLRMT and POLR2F and POLR3H and POLR2C and POLR2I and MTPAP and POLR1B and POLR3F and POLR1E and POLR2D and POLR2K and POLR3A and POLR3K and POLR2H and POLR2G and POLR3D and POLR1C and POLR2L and POLR3C and ENSG00000186184 | -
(No1) | 0.0015432 prot_O15318 [extracellular] + pmet_HMR_7162 [cytosol] => Pi [cytosol] + RNA [cytosol] | several | - | POLR3G | -
(arm) | H2O + RNA => pmet_HMR_7164 | cytosol | - | (RAD1 and RAD9A) or ENSG00000164053 or TREX1 | -
(No1) | 0.0010643 prot_O60671 [extracellular] + 0.0010643 prot_Q99638 [extracellular] + pmet_HMR_7164 [cytosol] => 0.18 AMP [cytosol] + 0.3 CMP [cytosol] + 0.34 GMP [cytosol] + 0.18 UMP [cytosol] | several | - | RAD1 and RAD9A | -
(reversible) (No1) | UMP [cytosol] + UTP [cytosol] + 1.4775e-06 prot_P30085 [extracellular] => 2 UDP [cytosol] | several | - | CMPK1 | -
(reversible) (No1) | GTP [cytosol] + UMP [cytosol] + 1.4775e-06 prot_P30085 [extracellular] => GDP [cytosol] + UDP [cytosol] | several | - | CMPK1 | -
(reversible) (No1) | dATP [cytosol] + UMP [cytosol] + 1.4775e-06 prot_P30085 [extracellular] => dADP [cytosol] + UDP [cytosol] | several | - | CMPK1 | -
(No1) | dADP [cytosol] + UDP [cytosol] + 1.4775e-06 prot_P30085 [extracellular] => dATP [cytosol] + UMP [cytosol] | several | - | CMPK1 | -
(arm) | 0.3 dATP + 0.2 dCTP + 0.2 dGTP + 0.3 dTTP => pmet_HMR_7160 | cytosol | - | (POLE4 and POLE3) or (POLD1 and POLD3 and POLD2 and POLD4) or (POLA2 and POLA1) or (POLA2 and POLD1 and POLD3 and POLE2 and POLA1 and POLD2 and POLE4 and POLE3 and POLD4 and POLE) or REV3L or POLQ or POLB or POLI or RFC5 or TENT4A or POLK or POLM or MYBBP1A or POLG or POLL or POLH or POLG2 | -
(No1) | pmet_HMR_7160 [cytosol] + 0.0067751 prot_Q9NR33 [extracellular] + 0.0067751 prot_Q9NRF9 [extracellular] => DNA [cytosol] + PPi [cytosol] | several | - | POLE4 and POLE3 | -
(arm) | DNA + H2O => pmet_HMR_7163 | cytosol | - | (RAD1 and RAD9A) or ENSG00000164053 or TREX1 | -
(No1) | pmet_HMR_7163 [cytosol] + 0.0010643 prot_O60671 [extracellular] + 0.0010643 prot_Q99638 [extracellular] => 0.3 dAMP [cytosol] + 0.2 dCMP [cytosol] + 0.2 dGMP [cytosol] + 0.3 dTMP [cytosol] | several | - | RAD1 and RAD9A | -
(No1) | dCMP [cytosol] + H2O [cytosol] + 2.8935e-07 prot_P32321 [extracellular] => dUMP [cytosol] + NH3 [cytosol] | several | - | DCTD | -
(reversible) (No1) | ATP [cytosol] + dUMP [cytosol] + 5.787e-05 prot_P23919 [extracellular] => ADP [cytosol] + dUDP [cytosol] | several | - | DTYMK | -
(No1) | dUDP [cytosol] + H2O [cytosol] + 4.2735e-06 prot_P33316 [extracellular] => dUMP [cytosol] + H+ [cytosol] + Pi [cytosol] | several | - | DUT | -
(No1) | ADP [cytosol] + dUDP [cytosol] + 5.787e-05 prot_P23919 [extracellular] => ATP [cytosol] + dUMP [cytosol] | several | - | DTYMK | -
(reversible) (No1) | dCMP [cytosol] + dGTP [cytosol] + 3.8052e-06 prot_P30085 [extracellular] => dCDP [cytosol] + dGDP [cytosol] | several | - | CMPK1 | -
(No1) | dCDP [cytosol] + H2O [cytosol] + 2.9869e-05 prot_Q9H773 [extracellular] => dCMP [cytosol] + H+ [cytosol] + Pi [cytosol] | several | - | DCTPP1 | -
(reversible) (No1) | dCMP [cytosol] + dCTP [cytosol] + 3.8052e-06 prot_P30085 [extracellular] => 2 dCDP [cytosol] | several | - | CMPK1 | -
(No1) | dCDP [cytosol] + UDP [cytosol] + 1.4775e-06 prot_P30085 [extracellular] => dCTP [cytosol] + UMP [cytosol] | several | - | CMPK1 | -
(reversible) (No1) | dCTP [cytosol] + UMP [cytosol] + 1.4775e-06 prot_P30085 [extracellular] => dCDP [cytosol] + UDP [cytosol] | several | - | CMPK1 | -
(No1) | dCDP [cytosol] + dGDP [cytosol] + 1.4775e-06 prot_P30085 [extracellular] => dCMP [cytosol] + dGTP [cytosol] | several | - | CMPK1 | -
(reversible) (No1) | dATP [cytosol] + dCMP [cytosol] + 3.8052e-06 prot_P30085 [extracellular] => dADP [cytosol] + dCDP [cytosol] | several | - | CMPK1 | -
(No1) | dADP [cytosol] + dCDP [cytosol] + 1.4775e-06 prot_P30085 [extracellular] => dATP [cytosol] + dCMP [cytosol] | several | - | CMPK1 | -
(reversible) (No1) | CMP [cytosol] + dATP [cytosol] + 2.1368e-06 prot_P30085 [extracellular] => CDP [cytosol] + dADP [cytosol] | several | - | CMPK1 | -
(No1) | CDP [cytosol] + UDP [cytosol] + 1.4775e-06 prot_P30085 [extracellular] => CTP [cytosol] + UMP [cytosol] | several | - | CMPK1 | -
(arm) | 0.18 ATP + 0.3 CTP + 0.34 GTP + 0.18 UTP => pmet_HMR_7161 | cytosol | - | (POLR3G or POLR3GL) and (PAPOLA or PAPOLG or TENT2) and (TUT7 or TUT4 or TUT1) and (ENSG00000181222 or ENSG00000284832) and (POLR3E or ENSG00000284282) and (POLR1H or ENSG00000206502 or ENSG00000224859 or ENSG00000233795 or ENSG00000235176 or ENSG00000235443 or ENSG00000236808 or ENSG00000236949) and POLR2J and POLR3B and POLR2B and POLR1A and POLR2E and POLRMT and POLR2F and POLR3H and POLR2C and POLR2I and MTPAP and POLR1B and POLR3F and POLR1E and POLR2D and POLR2K and POLR3A and POLR3K and POLR2H and POLR2G and POLR3D and POLR1C and POLR2L and POLR3C and ENSG00000186184 | -
(No1) | pmet_HMR_7161 [cytosol] + 9.2764e-07 prot_O15318 [extracellular] => PPi [cytosol] + RNA [cytosol] | several | - | POLR3G | -
(No2) | pmet_HMR_7161 [cytosol] + 0.00051546 prot_P51003 [extracellular] + 0.00051546 prot_Q9BT43 [extracellular] => PPi [cytosol] + RNA [cytosol] | several | - | POLR3GL and PAPOLA | -
(No3) | pmet_HMR_7161 [cytosol] + 0.00051546 prot_Q9BWT3 [extracellular] => PPi [cytosol] + RNA [cytosol] | several | - | PAPOLG | -
(No4) | pmet_HMR_7161 [cytosol] + 0.00051546 prot_Q5VYS8 [extracellular] + 0.00051546 prot_Q6PIY7 [extracellular] => PPi [cytosol] + RNA [cytosol] | several | - | TENT2 and TUT7 | -
(No5) | pmet_HMR_7161 [cytosol] + 0.091174 prot_Q5TAX3 [extracellular] => PPi [cytosol] + RNA [cytosol] | several | - | TUT4 | -
(No6) | pmet_HMR_7161 [cytosol] + 9.2764e-07 prot_P24928 [extracellular] + 9.2764e-07 prot_Q9H6E5 [extracellular] => PPi [cytosol] + RNA [cytosol] | several | - | TUT1 and ENSG00000181222 | -
(No7) | pmet_HMR_7161 [cytosol] + 9.2764e-07 prot_Q9NVU0 [extracellular] => PPi [cytosol] + RNA [cytosol] | several | - | POLR3E | -
(No8) | pmet_HMR_7161 [cytosol] + 9.2764e-07 prot_Q9P1U0 [extracellular] => PPi [cytosol] + RNA [cytosol] | several | - | POLR1H | -
(No9) | 9.2764e-07 prot_Q9Y535 [extracellular] + pmet_HMR_7161 [cytosol] + 9.2764e-07 prot_O00411 [extracellular] + 9.2764e-07 prot_O14802 [extracellular] + 9.2764e-07 prot_O15160 [extracellular] + 9.2764e-07 prot_O15514 [extracellular] + 9.2764e-07 prot_O95602 [extracellular] + 9.2764e-07 prot_P05423 [extracellular] + 9.2764e-07 prot_P19387 [extracellular] + 9.2764e-07 prot_P19388 [extracellular] + 9.2764e-07 prot_P30876 [extracellular] + 9.2764e-07 prot_P36954 [extracellular] + 9.2764e-07 prot_P52434 [extracellular] + 9.2764e-07 prot_P52435 [extracellular] + 9.2764e-07 prot_P53803 [extracellular] + 9.2764e-07 prot_P61218 [extracellular] + 9.2764e-07 prot_P62487 [extracellular] + 9.2764e-07 prot_P62875 [extracellular] + 9.2764e-07 prot_Q9BUI4 [extracellular] + 9.2764e-07 prot_Q9GZS1 [extracellular] + 9.2764e-07 prot_Q9H1D9 [extracellular] + 9.2764e-07 prot_Q9H9Y6 [extracellular] + 9.2764e-07 prot_Q9NVV4 [extracellular] + 9.2764e-07 prot_Q9NW08 [extracellular] + 9.2764e-07 prot_Q9Y2Y1 [extracellular] => PPi [cytosol] + RNA [cytosol] | several | - | - | -
(reversible) (No1) | CTP [cytosol] + dCMP [cytosol] + 3.8052e-06 prot_P30085 [extracellular] => CDP [cytosol] + dCDP [cytosol] | several | - | CMPK1 | -
(No1) | CDP [cytosol] + dGDP [cytosol] + 1.4775e-06 prot_P30085 [extracellular] => CMP [cytosol] + dGTP [cytosol] | several | - | CMPK1 | -
(reversible) (No1) | dGTP [cytosol] + UMP [cytosol] + 1.4775e-06 prot_P30085 [extracellular] => dGDP [cytosol] + UDP [cytosol] | several | - | CMPK1 | -
(No1) | dGDP [cytosol] + UDP [cytosol] + 1.4775e-06 prot_P30085 [extracellular] => dGTP [cytosol] + UMP [cytosol] | several | - | CMPK1 | -
(reversible) (No1) | CMP [cytosol] + dGTP [cytosol] + 2.1368e-06 prot_P30085 [extracellular] => CDP [cytosol] + dGDP [cytosol] | several | - | CMPK1 | -
(No1) | CDP [cytosol] + dCDP [cytosol] + 1.4775e-06 prot_P30085 [extracellular] => CTP [cytosol] + dCMP [cytosol] | several | - | CMPK1 | -
(reversible) (No1) | CMP [cytosol] + CTP [cytosol] + 2.1368e-06 prot_P30085 [extracellular] => 2 CDP [cytosol] | several | - | CMPK1 | -
(No1) | 2 CDP [cytosol] + 1.4775e-06 prot_P30085 [extracellular] => CMP [cytosol] + CTP [cytosol] | several | - | CMPK1 | -
(No1) | CDP [cytosol] + UDP [cytosol] + 1.4775e-06 prot_P30085 [extracellular] => CMP [cytosol] + UTP [cytosol] | several | - | CMPK1 | -
(reversible) (No1) | dCMP [cytosol] + UTP [cytosol] + 3.8052e-06 prot_P30085 [extracellular] => dCDP [cytosol] + UDP [cytosol] | several | - | CMPK1 | -
(No1) | 2 dCDP [cytosol] + 1.4775e-06 prot_P30085 [extracellular] => dCMP [cytosol] + dCTP [cytosol] | several | - | CMPK1 | -
(reversible) (No1) | CMP [cytosol] + dCTP [cytosol] + 2.1368e-06 prot_P30085 [extracellular] => CDP [cytosol] + dCDP [cytosol] | several | - | CMPK1 | -
(No1) | CDP [cytosol] + dADP [cytosol] + 1.4775e-06 prot_P30085 [extracellular] => CMP [cytosol] + dATP [cytosol] | several | - | CMPK1 | -
(No1) | CDP [cytosol] + dCDP [cytosol] + 1.4775e-06 prot_P30085 [extracellular] => CMP [cytosol] + dCTP [cytosol] | several | - | CMPK1 | -
(No1) | dCDP [cytosol] + UDP [cytosol] + 1.4775e-06 prot_P30085 [extracellular] => dCMP [cytosol] + UTP [cytosol] | several | - | CMPK1 | -
(reversible) (No1) | CMP [cytosol] + UTP [cytosol] + 2.1368e-06 prot_P30085 [extracellular] => CDP [cytosol] + UDP [cytosol] | several | - | CMPK1 | -
(No2) | pmet_HMR_7163 [cytosol] + 0.0010643 prot_Q8WXE1 [extracellular] => 0.3 dAMP [cytosol] + 0.2 dCMP [cytosol] + 0.2 dGMP [cytosol] + 0.3 dTMP [cytosol] | several | - | ENSG00000164053 | -
(No3) | pmet_HMR_7163 [cytosol] + 0.0010643 prot_Q9NSU2 [extracellular] => 0.3 dAMP [cytosol] + 0.2 dCMP [cytosol] + 0.2 dGMP [cytosol] + 0.3 dTMP [cytosol] | several | - | TREX1 | -
(No2) | pmet_HMR_7160 [cytosol] + 0.0067751 prot_P28340 [extracellular] + 0.0067751 prot_P49005 [extracellular] + 0.0067751 prot_Q15054 [extracellular] + 0.0067751 prot_Q9HCU8 [extracellular] => DNA [cytosol] + PPi [cytosol] | several | - | POLD1 and POLD3 and POLD2 and POLD4 | -
(No3) | pmet_HMR_7160 [cytosol] + 0.0067751 prot_P09884 [extracellular] + 0.0067751 prot_Q14181 [extracellular] => DNA [cytosol] + PPi [cytosol] | several | - | POLA2 and POLA1 | -
(No4) | pmet_HMR_7160 [cytosol] + 0.0067751 prot_Q9NR33 [extracellular] + 0.0067751 prot_Q9NRF9 [extracellular] + 0.0067751 prot_P28340 [extracellular] + 0.0067751 prot_P49005 [extracellular] + 0.0067751 prot_Q15054 [extracellular] + 0.0067751 prot_Q9HCU8 [extracellular] + 0.0067751 prot_P09884 [extracellular] + 0.0067751 prot_Q14181 [extracellular] + 0.0067751 prot_P56282 [extracellular] + 0.0067751 prot_Q07864 [extracellular] => DNA [cytosol] + PPi [cytosol] | several | - | POLA2 and POLD1 and POLD3 and POLE2 and POLA1 and POLD2 and POLE4 and POLE3 and POLD4 and POLE | -
(No5) | pmet_HMR_7160 [cytosol] + 0.0067751 prot_O60673 [extracellular] => DNA [cytosol] + PPi [cytosol] | several | - | REV3L | -
(No6) | pmet_HMR_7160 [cytosol] + 0.0067751 prot_O75417 [extracellular] => DNA [cytosol] + PPi [cytosol] | several | - | POLQ | -
(No7) | pmet_HMR_7160 [cytosol] + 0.0067751 prot_P06746 [extracellular] => DNA [cytosol] + PPi [cytosol] | several | - | POLB | -
(No8) | pmet_HMR_7160 [cytosol] + 0.0067751 prot_Q9UNA4 [extracellular] => DNA [cytosol] + PPi [cytosol] | several | - | POLI | -
(No9) | pmet_HMR_7160 [cytosol] + 0.0067751 prot_P40937 [extracellular] => DNA [cytosol] + PPi [cytosol] | several | - | RFC5 | -
(No10) | pmet_HMR_7160 [cytosol] + 0.0015432 prot_Q5XG87 [extracellular] => DNA [cytosol] + PPi [cytosol] | several | - | TENT4A | -
(No11) | pmet_HMR_7160 [cytosol] + 0.0067751 prot_Q9UBT6 [extracellular] => DNA [cytosol] + PPi [cytosol] | several | - | POLK | -
(No12) | pmet_HMR_7160 [cytosol] + 0.0067751 prot_Q9NP87 [extracellular] => DNA [cytosol] + PPi [cytosol] | several | - | POLM | -
(No13) | pmet_HMR_7160 [cytosol] + 0.0067751 prot_Q9BQG0 [extracellular] => DNA [cytosol] + PPi [cytosol] | several | - | MYBBP1A | -
(No14) | pmet_HMR_7160 [cytosol] + 0.0067751 prot_P54098 [extracellular] => DNA [cytosol] + PPi [cytosol] | several | - | POLG | -
(No15) | pmet_HMR_7160 [cytosol] + 0.0067751 prot_Q9UGP5 [extracellular] => DNA [cytosol] + PPi [cytosol] | several | - | POLL | -
(No16) | pmet_HMR_7160 [cytosol] + 0.0067751 prot_Q9Y253 [extracellular] => DNA [cytosol] + PPi [cytosol] | several | - | POLH | -
(No17) | pmet_HMR_7160 [cytosol] + 0.0067751 prot_Q9UHN1 [extracellular] => DNA [cytosol] + PPi [cytosol] | several | - | POLG2 | -
(No2) | 0.0010643 prot_Q8WXE1 [extracellular] + pmet_HMR_7164 [cytosol] => 0.18 AMP [cytosol] + 0.3 CMP [cytosol] + 0.34 GMP [cytosol] + 0.18 UMP [cytosol] | several | - | ENSG00000164053 | -
(No3) | 0.0010643 prot_Q9NSU2 [extracellular] + pmet_HMR_7164 [cytosol] => 0.18 AMP [cytosol] + 0.3 CMP [cytosol] + 0.34 GMP [cytosol] + 0.18 UMP [cytosol] | several | - | TREX1 | -
(No2) | 0.0015432 prot_P51003 [extracellular] + 0.0015432 prot_Q9BT43 [extracellular] + pmet_HMR_7162 [cytosol] => Pi [cytosol] + RNA [cytosol] | several | - | POLR3GL and PAPOLA | -
(No3) | 0.0015432 prot_Q9BWT3 [extracellular] + pmet_HMR_7162 [cytosol] => Pi [cytosol] + RNA [cytosol] | several | - | PAPOLG | -
(No4) | 0.0015432 prot_Q5VYS8 [extracellular] + 0.0015432 prot_Q6PIY7 [extracellular] + pmet_HMR_7162 [cytosol] => Pi [cytosol] + RNA [cytosol] | several | - | TENT2 and TUT7 | -
(No5) | 0.30391 prot_Q5TAX3 [extracellular] + pmet_HMR_7162 [cytosol] => Pi [cytosol] + RNA [cytosol] | several | - | TUT4 | -
(No6) | 0.0015432 prot_P24928 [extracellular] + 0.0015432 prot_Q9H6E5 [extracellular] + pmet_HMR_7162 [cytosol] => Pi [cytosol] + RNA [cytosol] | several | - | TUT1 and ENSG00000181222 | -
(No7) | 0.0015432 prot_Q9NVU0 [extracellular] + pmet_HMR_7162 [cytosol] => Pi [cytosol] + RNA [cytosol] | several | - | POLR3E | -
(No8) | 0.0015432 prot_Q9P1U0 [extracellular] + pmet_HMR_7162 [cytosol] => Pi [cytosol] + RNA [cytosol] | several | - | POLR1H | -
(No9) | 0.0015432 prot_Q9Y535 [extracellular] + 0.0015432 prot_O00411 [extracellular] + 0.0015432 prot_O14802 [extracellular] + 0.0015432 prot_O15160 [extracellular] + 0.0015432 prot_O15514 [extracellular] + 0.0015432 prot_O95602 [extracellular] + 0.0015432 prot_P05423 [extracellular] + 0.0015432 prot_P19387 [extracellular] + 0.0015432 prot_P19388 [extracellular] + 0.0015432 prot_P30876 [extracellular] + 0.0015432 prot_P36954 [extracellular] + 0.0015432 prot_P52434 [extracellular] + 0.0015432 prot_P52435 [extracellular] + 0.0015432 prot_P53803 [extracellular] + 0.0015432 prot_P61218 [extracellular] + 0.0015432 prot_P62487 [extracellular] + 0.0015432 prot_P62875 [extracellular] + 0.0015432 prot_Q9BUI4 [extracellular] + 0.0015432 prot_Q9GZS1 [extracellular] + 0.0015432 prot_Q9H1D9 [extracellular] + 0.0015432 prot_Q9H9Y6 [extracellular] + 0.0015432 prot_Q9NVV4 [extracellular] + 0.0015432 prot_Q9NW08 [extracellular] + 0.0015432 prot_Q9Y2Y1 [extracellular] + pmet_HMR_7162 [cytosol] => Pi [cytosol] + RNA [cytosol] | several | - | - | -
(No1) | 2 UDP [nucleus] + 1.4775e-06 prot_P30085 [extracellular] => UMP [nucleus] + UTP [nucleus] | several | - | CMPK1 | -
(reversible) (No1) | CTP [nucleus] + UMP [nucleus] + 1.4775e-06 prot_P30085 [extracellular] => CDP [nucleus] + UDP [nucleus] | several | - | CMPK1 | -
(No1) | CDP [nucleus] + UDP [nucleus] + 1.4775e-06 prot_P30085 [extracellular] => CTP [nucleus] + UMP [nucleus] | several | - | CMPK1 | -
(arm) | ADP + CTP => pmet_HMR_7885 | nucleus | - | NME1-NME2 or NME1 or NME2 | -
(No1) | 1.213e-06 prot_P15531 [extracellular] + pmet_HMR_7885 [nucleus] => ATP [nucleus] + CDP [nucleus] | several | - | NME1 | -
(No1) | CDP [nucleus] + dGDP [nucleus] + 1.4775e-06 prot_P30085 [extracellular] => CMP [nucleus] + dGTP [nucleus] | several | - | CMPK1 | -
(arm) | ADP + dGTP => pmet_HMR_7888 | nucleus | - | NME1-NME2 or NME1 or NME2 | -
(No1) | 1.9841e-07 prot_P15531 [extracellular] + pmet_HMR_7888 [nucleus] => ATP [nucleus] + dGDP [nucleus] | several | - | NME1 | -
(No1) | dGDP [nucleus] + UDP [nucleus] + 1.4775e-06 prot_P30085 [extracellular] => dGTP [nucleus] + UMP [nucleus] | several | - | CMPK1 | -
(reversible) (No1) | dGTP [nucleus] + UMP [nucleus] + 1.4775e-06 prot_P30085 [extracellular] => dGDP [nucleus] + UDP [nucleus] | several | - | CMPK1 | -
(No1) | dCDP [nucleus] + dGDP [nucleus] + 1.4775e-06 prot_P30085 [extracellular] => dCMP [nucleus] + dGTP [nucleus] | several | - | CMPK1 | -
(No1) | ADP [nucleus] + dCMP [nucleus] + H+ [nucleus] + 8.5208e-05 prot_P27707 [extracellular] => ATP [nucleus] + deoxycytidine [nucleus] | several | - | DCK | -
(reversible) (No1) | ATP [nucleus] + deoxycytidine [nucleus] + 0.00069444 prot_P27707 [extracellular] => ADP [nucleus] + dCMP [nucleus] + H+ [nucleus] | several | - | DCK | -
(No1) | dCMP [nucleus] + H+ [nucleus] + UDP [nucleus] + 8.5208e-05 prot_P27707 [extracellular] => deoxycytidine [nucleus] + UTP [nucleus] | several | - | DCK | -
(reversible) (No1) | deoxycytidine [nucleus] + UTP [nucleus] + 0.0015518 prot_P27707 [extracellular] => dCMP [nucleus] + H+ [nucleus] + UDP [nucleus] | several | - | DCK | -
(reversible) (No1) | dCMP [nucleus] + dGTP [nucleus] + 3.8052e-06 prot_P30085 [extracellular] => dCDP [nucleus] + dGDP [nucleus] | several | - | CMPK1 | -
(No1) | dCDP [nucleus] + UDP [nucleus] + 1.4775e-06 prot_P30085 [extracellular] => dCTP [nucleus] + UMP [nucleus] | several | - | CMPK1 | -
(arm) | ADP + dCTP => pmet_HMR_7891 | nucleus | - | NME1-NME2 or NME1 or NME2 | -
(No1) | 1.9841e-07 prot_P15531 [extracellular] + pmet_HMR_7891 [nucleus] => ATP [nucleus] + dCDP [nucleus] | several | - | NME1 | -
(No1) | 2 dCDP [nucleus] + 1.4775e-06 prot_P30085 [extracellular] => dCMP [nucleus] + dCTP [nucleus] | several | - | CMPK1 | -
(reversible) (No1) | dCMP [nucleus] + dCTP [nucleus] + 3.8052e-06 prot_P30085 [extracellular] => 2 dCDP [nucleus] | several | - | CMPK1 | -
(No1) | dADP [nucleus] + dCDP [nucleus] + 1.4775e-06 prot_P30085 [extracellular] => dATP [nucleus] + dCMP [nucleus] | several | - | CMPK1 | -
(arm) | ADP + dATP => pmet_HMR_7892 | nucleus | - | NME1-NME2 or NME1 or NME2 | -
(No1) | 1.9841e-07 prot_P15531 [extracellular] + pmet_HMR_7892 [nucleus] => ATP [nucleus] + dADP [nucleus] | several | - | NME1 | -
(No1) | dADP [nucleus] + UDP [nucleus] + 1.4775e-06 prot_P30085 [extracellular] => dATP [nucleus] + UMP [nucleus] | several | - | CMPK1 | -
(reversible) (No1) | dATP [nucleus] + UMP [nucleus] + 1.4775e-06 prot_P30085 [extracellular] => dADP [nucleus] + UDP [nucleus] | several | - | CMPK1 | -
(No1) | CDP [nucleus] + dADP [nucleus] + 1.4775e-06 prot_P30085 [extracellular] => CMP [nucleus] + dATP [nucleus] | several | - | CMPK1 | -
(reversible) (No1) | dATP [nucleus] + dCMP [nucleus] + 3.8052e-06 prot_P30085 [extracellular] => dADP [nucleus] + dCDP [nucleus] | several | - | CMPK1 | -
(reversible) (arm) | ATP + dADP => pmet_HMR_7892_REV | nucleus | - | NME1-NME2 or NME1 or NME2 | -
(reversible) (No1) | 1.0522e-06 prot_P15531 [extracellular] + pmet_HMR_7892_REV [nucleus] => ADP [nucleus] + dATP [nucleus] | several | - | NME1 | -
(reversible) (No1) | CMP [nucleus] + dATP [nucleus] + 2.1368e-06 prot_P30085 [extracellular] => CDP [nucleus] + dADP [nucleus] | several | - | CMPK1 | -
(No1) | ADP [nucleus] + CDP [nucleus] + 1.4775e-06 prot_P30085 [extracellular] => ATP [nucleus] + CMP [nucleus] | several | - | CMPK1 | -
(No1) | CDP [nucleus] + dCDP [nucleus] + 1.4775e-06 prot_P30085 [extracellular] => CTP [nucleus] + dCMP [nucleus] | several | - | CMPK1 | -
(reversible) (No1) | CTP [nucleus] + dCMP [nucleus] + 3.8052e-06 prot_P30085 [extracellular] => CDP [nucleus] + dCDP [nucleus] | several | - | CMPK1 | -
(No1) | CDP [nucleus] + GDP [nucleus] + 7.3099e-06 prot_P30085 [extracellular] => CMP [nucleus] + GTP [nucleus] | several | - | CMPK1 | -
(No1) | 2 CDP [nucleus] + 1.4775e-06 prot_P30085 [extracellular] => CMP [nucleus] + CTP [nucleus] | several | - | CMPK1 | -
(reversible) (No1) | CMP [nucleus] + CTP [nucleus] + 2.1368e-06 prot_P30085 [extracellular] => 2 CDP [nucleus] | several | - | CMPK1 | -
(No1) | CDP [nucleus] + UDP [nucleus] + 1.4775e-06 prot_P30085 [extracellular] => CMP [nucleus] + UTP [nucleus] | several | - | CMPK1 | -
(arm) | ADP + UTP => pmet_HMR_7884 | nucleus | - | NME1-NME2 or NME1 or NME2 | -
(No1) | 1.9841e-07 prot_P15531 [extracellular] + pmet_HMR_7884 [nucleus] => ATP [nucleus] + UDP [nucleus] | several | - | NME1 | -
(No2) | 1.9841e-07 prot_P22392 [extracellular] + pmet_HMR_7884 [nucleus] => ATP [nucleus] + UDP [nucleus] | several | - | NME2 | -